Cardiolipin Biosynthesis CL(i-12:0/17:0/a-21:0/24:0) (SMP0224747)

Organism: Homo sapiens
Category: Metabolite Pathway / Metabolic

Description:
Cardiolipin (CL) is an important component of the inner mitochondrial membrane where it constitutes about 20% of the total lipid composition. It is essential for the optimal function of numerous enzymes that are involved in mitochondrial energy metabolism (Wikipedia). Cardiolipin biosynthesis occurs mainly in the mitochondria, but there also exists an alternative synthesis route for CDP-diacylglycerol that takes place in the endoplasmic reticulum. This second route may supplement this pathway. All membrane-localized enzymes are coloured dark green in the image. First, dihydroxyacetone phosphate (or glycerone phosphate) from glycolysis is used by the cytosolic enzyme glycerol-3-phosphate dehydrogenase [NAD(+)] to synthesize sn-glycerol 3-phosphate. Second, the mitochondrial outer membrane enzyme glycerol-3-phosphate acyltransferase esterifies an acyl-group to the sn-1 position of sn-glycerol 3-phosphate to form 1-acyl-sn-glycerol 3-phosphate (lysophosphatidic acid or LPA). Third, the enzyme 1-acyl-sn-glycerol-3-phosphate acyltransferase converts LPA into phosphatidic acid (PA or 1,2-diacyl-sn-glycerol 3-phosphate) by esterifying an acyl-group to the sn-2 position of the glycerol backbone. PA is then transferred to the inner mitochondrial membrane to continue cardiolipin synthesis. Fourth, magnesium-dependent phosphatidate cytidylyltransferase catalyzes the conversion of PA into CDP-diacylglycerol. Fifth, CDP-diacylglycerol--glycerol-3-phosphate 3-phosphatidyltransferase synthesizes phosphatidylglycerophosphate (PGP). Sixth, phosphatidylglycerophosphatase and protein-tyrosine phosphatase dephosphorylates PGP to form phosphatidylglycerol (PG). Last, cardiolipin synthase catalyzes the synthesis of cardiolipin by transferring a phosphatidyl group from a second CDP-diacylglycerol to PG. It requires a divalent metal cation cofactor.

References:
PMID 16678169, PMID 21173190, PMID 22409430, PMID 18238778, PMID 16460752, PMID 24549054, PMID 7772607, PMID 14702039, PMID 17974005